Inorganic Ion Transport and Metabolism in Reyranella massiliensis 521
Subsystem of EMBL GEMs Reyranella massiliensis 521, a genome-scale metabolic model of Reyranella massiliensis 521. It holds 40 reactions and 37 genes.
The model file names no subsystems; reactions are grouped by the subsystem or pathway that their identifiers have in BiGG, VMH, KEGG or MetaCyc, so a group may be only a fragment of its pathway.

reaction | equation | compartment | EC | gene rule | PMID
Calcium (Ca+2) transport out via proton antiport (periplasm) | Calcium [cytosol] + H+ [periplasm] → H+ [cytosol] + Calcium [periplasm] | several | - | WP_020695808.1 | -
Chloride transport out via proton antiport (2:1) (periplasm) | H+ [cytosol] + 2 Chloride [periplasm] → 2 Chloride [cytosol] + H+ [periplasm] | several | - | WP_043286301.1 | -
Cobalt (Co+2) transport out via proton antiport (periplasm) | Co2+ [cytosol] + H+ [periplasm] → H+ [cytosol] + Co2+ [periplasm] | several | - | WP_020697578.1 or WP_043284929.1 | -
Cuprous Oxidase (Cu+1) | 4 Cu+ + 4 H+ + O2 → 4 Cu2+ + 2 H2O | periplasm | 1.16.3 | WP_043284396.1 | -
Copper (Cu+2) ABC transporter (periplasm) | ATP [cytosol] + Cu2+ [cytosol] + H2O [cytosol] → ADP [cytosol] + H+ [cytosol] + Phosphate [cytosol] + Cu2+ [periplasm] | several | 3.6.3.4 | WP_020699386.1 | -
FMNH2-dependent monooxygenase | Reduced FMN + Isethionic acid + O2 → FMN + Glycolaldehyde + H+ + H2O + Sulfite | cytosol | 1.14.14.5 | WP_020698171.1 | -
FMNH2-dependent monooxygenase (methanesulfonate) | Reduced FMN + Methanesulfonate + O2 → Formaldehyde + FMN + H+ + H2O + Sulfite | cytosol | 1.14.14.5 | WP_020698171.1 | -
FMNH2-dependent monooxygenase (ethanesulfonate) | Ethanesulfonate + Reduced FMN + O2 → Acetaldehyde + FMN + H+ + H2O + Sulfite | cytosol | - | WP_020698171.1 | -
FMNH2-dependent monooxygenase (butanesulfonate) | Butanesulfonate + Reduced FMN + O2 → Butanal + FMN + H+ + H2O + Sulfite | cytosol | 1.14.14.5 | WP_020698171.1 | -
FMNH2-dependent monooxygenase (sulfoacetate) | Reduced FMN + O2 + Sulfoacetate → FMN + Glyoxylate + H+ + H2O + Sulfite | cytosol | - | WP_020698171.1 | -
Fe-enterobactin transport via ABC system (periplasm) | ATP [cytosol] + H2O [cytosol] + Fe-enterobactin [periplasm] → ADP [cytosol] + Fe-enterobactin [cytosol] + H+ [cytosol] + Phosphate [cytosol] | several | 3.6.3.34 | - | -
Fe-enterobactin reduction (Fe(III)-unloading) | FADH2 + 2 Fe-enterobactin → 2 Enterochelin + FAD + 2 Fe2+ + 2 H+ | cytosol | - | - | -
Enterochelin Esterase | Enterochelin + 3 H2O → 3 2,3-dihydroxybenzoylserine + 3 H+ | cytosol | 3.1.1 | - | -
Glycosyl transferase | Enterochelin + UDPglucose → H+ + UDP + Enterobactin monoglycosylated | cytosol | - | - | -
Glycosyl transferase | UDPglucose + Enterobactin monoglycosylated → H+ + UDP + Salmochelin-S4 | cytosol | - | - | -
Iron (Fe+2) transport out via proton antiport (periplasm) | Fe2+ [cytosol] + H+ [periplasm] → H+ [cytosol] + Fe2+ [periplasm] | several | - | WP_043284929.1 | -
Iron (II) transport via ABC system (periplasm) | ATP [cytosol] + H2O [cytosol] + Fe2+ [periplasm] → ADP [cytosol] + Fe2+ [cytosol] + H+ [cytosol] + Phosphate [cytosol] | several | - | WP_020697941.1 or WP_020699342.1 | -
Ferroxidase | 4 Fe2+ + 4 H+ + O2 → 4 Fe3+ + 2 H2O | periplasm | 1.16.3.1 | WP_043284396.1 | -
Iron (III) transport via ABC system (periplasm to cytoplasm) | ATP [cytosol] + H2O [cytosol] + Fe3+ [periplasm] → ADP [cytosol] + Fe3+ [cytosol] + H+ [cytosol] + Phosphate [cytosol] | several | 3.6.3.30 | WP_020695870.1 and WP_043283737.1 and WP_083856358.1 | -
Enterochelin transport (secretion periplasm) | Enterochelin [periplasm] + H+ [periplasm] → H+ [cytosol] + Enterochelin [extracellular space] | several | - | WP_020695932.1 or WP_020699061.1 | -
Magnesium (Mg+2) ABC transporter (ubtake, periplasm) | ATP [cytosol] + H2O [cytosol] + Magnesium [periplasm] → ADP [cytosol] + H+ [cytosol] + Magnesium [cytosol] + Phosphate [cytosol] | several | 3.6.3.2 | WP_020696902.1 or WP_020698105.1 or WP_020698450.1 | -
Manganese (Mn+2) transport out via proton antiport (periplasm) | Mn2+ [cytosol] + H+ [periplasm] → H+ [cytosol] + Mn2+ [periplasm] | several | - | WP_020697578.1 or WP_043284929.1 | -
Molybdate transport via ABC system (periplasm) | ATP [cytosol] + H2O [cytosol] + Molybdate [periplasm] → ADP [cytosol] + H+ [cytosol] + Molybdate [cytosol] + Phosphate [cytosol] | several | 3.6.3.29 | WP_020695555.1 and WP_020698360.1 and WP_020698361.1 | -
Sodium proton antiporter (H:NA is 2) (periplasm) | Sodium [cytosol] + 2 H+ [periplasm] → 2 H+ [cytosol] + Sodium [periplasm] | several | - | WP_020693983.1 | -
Sodium transport out via proton antiport (cytoplasm to periplasm) | Sodium [cytosol] + H+ [periplasm] → H+ [cytosol] + Sodium [periplasm] | several | - | WP_020696250.1 or WP_020698470.1 or WP_020699071.1 or WP_083855963.1 | -
Ammonia reversible transport (periplasm) | Ammonium [periplasm] ⇌ Ammonium [cytosol] | several | - | WP_020699077.1 (can also be spontaneous) | -
Nickle (Ni+2) transport out via proton antiport (periplasm) | Nickel [cytosol] + H+ [periplasm] → H+ [cytosol] + Nickel [periplasm] | several | - | WP_020697578.1 or WP_043284929.1 | -
Nitrate transport in via nitrite antiport (periplasm) | Nitrite [cytosol] + Nitrate [periplasm] → Nitrate [cytosol] + Nitrite [periplasm] | several | - | WP_020694565.1 | -
O2 transport via diffusion (periplasm) | O2 [periplasm] ⇌ O2 [cytosol] | several | - | none (spontaneous) | -
Phosphate transport via ABC system (uptake, periplasm) | ATP [cytosol] + H2O [cytosol] + Phosphate [periplasm] → ADP [cytosol] + H+ [cytosol] + 2 Phosphate [cytosol] | several | 3.6.3.27 | WP_020699061.1 and WP_020699062.1 and WP_020699063.1 and WP_020699064.1 | -
Salmochelin S4 transport secretion periplasm | H+ [periplasm] + Salmochelin-S4 [periplasm] → H+ [cytosol] + Salmochelin-S4 [extracellular space] | several | - | - | -
Sulfate transport in via proton symport (periplasm to cytoplasm) | H+ [periplasm] + Sulfate [periplasm] → H+ [cytosol] + Sulfate [cytosol] | several | - | WP_020698668.1 | -
Sulfate transport via ABC system (periplasm) | ATP [cytosol] + H2O [cytosol] + Sulfate [periplasm] → ADP [cytosol] + H+ [cytosol] + Phosphate [cytosol] + Sulfate [cytosol] | several | 3.6.3.25 | WP_020695555.1 and WP_020698360.1 and WP_020698361.1 | -
Cadmium (Cd+2) transport out via proton antiport (periplasm) | Cadmium [cytosol] + H+ [periplasm] → H+ [cytosol] + Cadmium [periplasm] | several | - | WP_020697578.1 or WP_043284929.1 | -
Cadmium (+2) transport in via permease (no H+) | Cadmium [periplasm] → Cadmium [cytosol] | several | - | - | -
Potassium ABC transporter (periplasm) | ATP [cytosol] + H2O [cytosol] + Potassium [periplasm] → ADP [cytosol] + H+ [cytosol] + Potassium [cytosol] + Phosphate [cytosol] | several | 3.6.3.12 | WP_020699355.1 and WP_020699356.1 and WP_020699357.1 | -
Potassium transport out via proton antiport (periplasm) | Potassium [cytosol] + H+ [periplasm] → H+ [cytosol] + Potassium [periplasm] | several | - | WP_020697270.1 or WP_020697925.1 or WP_020699071.1 or WP_083855963.1 | -
Potassium transport in via proton symport (periplasm) | H+ [periplasm] + Potassium [periplasm] → H+ [cytosol] + Potassium [cytosol] | several | - | WP_020699379.1 | -
Zinc (Zn+2) transport out via proton antiport (periplasm) | Zinc [cytosol] + H+ [periplasm] → H+ [cytosol] + Zinc [periplasm] | several | - | WP_020697578.1 or WP_043284929.1 | -
Zinc transport in via permease (no H+) | Zinc [periplasm] → Zinc [cytosol] | several | - | - | -

Genes: WP_020695808.1, WP_020697578.1, WP_043284929.1, WP_043286301.1, WP_043284396.1, WP_020699386.1, WP_020698171.1, WP_020697941.1, WP_020699342.1, WP_020695870.1, WP_043283737.1, WP_083856358.1, WP_020695932.1, WP_020699061.1, WP_020699355.1, WP_020699356.1, WP_020699357.1, WP_020699379.1, WP_020697270.1, WP_020697925.1, WP_020699071.1, WP_083855963.1, WP_020696902.1, WP_020698105.1, WP_020698450.1, WP_020695555.1, WP_020698360.1, WP_020698361.1, WP_020693983.1, WP_020696250.1, WP_020698470.1, WP_020699077.1, WP_020694565.1, WP_020699062.1, WP_020699063.1, WP_020699064.1, WP_020698668.1